Base excision repair - Streptococcus thermophilus ND03
KEGG pathway stn03410
Organism: Streptococcus thermophilus ND03 (Prokaryotes > Bacteria > Bacilli > Streptococcus)
Projected from a reference pathway through KEGG orthologs, so not all of it need apply to this organism.
Class: Genetic Information Processing > Replication and repair

Base excision repair (BER) is the predominant DNA damage repair pathway for the processing of small base lesions, derived from oxidation and alkylation damages. BER is normally defined as DNA repair initiated by lesion-specific DNA glycosylases and completed by either of the two sub-pathways: short-patch BER where only one nucleotide is replaced and long-patch BER where 2-13 nucleotides are replaced. Each sub-pathway of BER relies on the formation of protein complexes that assemble at the site of the DNA lesion and facilitate repair in a coordinated fashion. This process of complex formation appears to provide an increase in specificity and efficiency to the BER pathway, thereby facilitating the maintenance of genome integrity by preventing the accumulation of highly toxic repair intermediates.

## Genes
STND_1157: Endonuclease III, DNA repair [K10773; EC 3.2.2.-, 4.2.99.18]
STND_0993: Uracil-DNA glycosylase [K03648; EC 3.2.2.27]
STND_1691: A/G-specific adenine glycosylase [K03575; EC 3.2.2.31]
STND_0620: Formamidopyrimidine-DNA glycosylase [K10563; EC 3.2.2.23, 4.2.99.18]
STND_0064: DNA-3-methyladenine glycosylase I [K01246; EC 3.2.2.20]
STND_1484: Exonuclease III [K01142; EC 3.1.11.2]
STND_1696: DNA polymerase I [K02335; EC 2.7.7.7]
STND_1161: Exonuclease RecJ [K07462; EC 3.1.-.-]
STND_1488: DNA ligase [K01972; EC 6.5.1.2]
